SRR9222363.asm1 (Gibbons-Lab/2021_microbiome_course_data): Transport
Organism: an organism or community that the file does not name
137 reactions and 87 genes.
The model file names no subsystems; reactions are grouped by the subsystem or pathway that their identifiers have in BiGG, VMH, KEGG or MetaCyc, so a group may be only a fragment of its pathway.

reaction | equation | compartment | EC | gene rule | PMID
3MBAt6: 3 methylbutanoic acid transport H symport | 3 methylbutanoic acid [cytosol] + H+ [cytosol] <=> 3 methylbutanoic acid [extracellular space] + H+ [extracellular space] | several | - | - | -
4HBAt: MNXR68734 | 4-Hydroxy-benzyl alcohol [extracellular space] <=> 4-Hydroxy-benzyl alcohol [cytosol] | several | - | - | -
4HPRO_LT_Et: Trans-4-Hydroxy-L-proline transport (transport mechanism unknown - evidence from biolog data) | Trans 4 Hydroxy L proline [extracellular space] <=> Trans 4 Hydroxy L proline [cytosol] | several | - | - | -
5DGLCN_Et: 5-Dehydro-D-gluconate transport (transport mechanism unknown - evidence from biolog data) | 5-Dehydro-D-gluconate [extracellular space] <=> 5-Dehydro-D-gluconate [cytosol] | several | - | - | -
5MTRt2: 5 Methylthio D ribose transport inout via proton symport | 5-Methylthio-D-ribose [extracellular space] + H+ [extracellular space] => 5-Methylthio-D-ribose [cytosol] + H+ [cytosol] | several | - | - | -
ABTt_1: L arabinitol transport via passive diffusion | L Arabinitol [extracellular space] <=> L Arabinitol [cytosol] | several | - | - | -
ADNt2: Adenosine transport in via proton symport | Adenosine [extracellular space] + H+ [extracellular space] => Adenosine [cytosol] + H+ [cytosol] | several | - | k141_81_65 | -
ALAabc: L-alanine transport via ABC system | L-Alanine [extracellular space] + ATP [cytosol] + H2O [cytosol] => ADP [cytosol] + L-Alanine [cytosol] + H+ [cytosol] + Phosphate [cytosol] | several | - | k141_164_136 or k141_4_133 or k141_80_294 or k141_80_296 | -
ARBt2r: L-arabinose transport via proton symport | L-Arabinose [extracellular space] + H+ [extracellular space] => L-Arabinose [cytosol] + H+ [cytosol] | several | - | k141_106_93 | -
ASNt2r: L asparagine reversible transport via proton symport | L-Asparagine [extracellular space] + H+ [extracellular space] => L-Asparagine [cytosol] + H+ [cytosol] | several | - | k141_164_127 | -
ASO3tex_1: Arsenite transport via diffusion (extracellular to cytoplasm) | Arsenite [cytosol] <=> Arsenite [extracellular space] | several | - | - | -
ASPabc: L-aspartate transport via ABC system | L-Aspartate [extracellular space] + ATP [cytosol] + H2O [cytosol] => ADP [cytosol] + L-Aspartate [cytosol] + H+ [cytosol] + Phosphate [cytosol] | several | 3.6.3.21 | k141_164_136 or k141_4_133 or k141_80_296 or k141_86_36 or k141_89_180 | -
ASPt2r: L aspartate reversible transport via proton symport | L-Aspartate [extracellular space] + H+ [extracellular space] => L-Aspartate [cytosol] + H+ [cytosol] | several | - | k141_164_127 | -
CA2abc1: Calcium efflux  via ABC system | ATP [cytosol] + Calcium [cytosol] + H2O [cytosol] => ADP [cytosol] + Calcium [extracellular space] + H+ [cytosol] + Phosphate [cytosol] | several | 3.6.3.8 | k141_80_230 | -
CCPpp: Cytochrome c peroxidase | 2 Ferrocytochrome c C42H53FeN8O6S2 [cytosol] + Hydrogen peroxide [periplasm] => 2 Ferricytochrome c C42H52FeN8O6S2 [cytosol] + 2 H2O [periplasm] | several | - | k141_144_135 | -
CD2abc1: Cadmium transport out via ABC system | ATP [cytosol] + Cadmium [cytosol] + H2O [cytosol] => ADP [cytosol] + Cadmium [extracellular space] + H+ [cytosol] + Phosphate [cytosol] | several | 3.6.3.3, 3.6.3.46 | k141_144_222 or k141_8_73 | -
CELLBabc: Cellobiose transport via ATP transporter | ATP [cytosol] + Cellobiose [extracellular space] + H2O [cytosol] => ADP [cytosol] + Cellobiose [cytosol] + H+ [cytosol] + Phosphate [cytosol] | several | - | k141_80_296 | -
CHOLSabc_1: Choline sulfate transport in via ABC system | ATP [cytosol] + Choline sulfate [extracellular space] + H2O [cytosol] => ADP [cytosol] + Choline sulfate [cytosol] + H+ [cytosol] + Phosphate [cytosol] | several | - | k141_164_117 or (k141_164_117 and k141_164_118) | -
CYSabc: L-cysteine transport via ABC system | ATP [cytosol] + L-Cysteine [extracellular space] + H2O [cytosol] => ADP [cytosol] + L-Cysteine [cytosol] + H+ [cytosol] + Phosphate [cytosol] | several | 3.6.3.21 | k141_164_136 or k141_25_34 or k141_4_133 or k141_80_296 | -
CYTDt2: Cytidine transport in via proton symport | Cytidine [extracellular space] + H+ [extracellular space] => Cytidine [cytosol] + H+ [cytosol] | several | - | k141_81_65 | -
Clt: Major Facilitator(MFS) TCDB:2.A.1.14.6 | Chloride [extracellular space] <=> Chloride [cytosol] | several | - | k141_144_32 or k141_84_131 | -
DALAt2r: D-alanine transport via proton symport | D-Alanine [extracellular space] + H+ [extracellular space] => D-Alanine [cytosol] + H+ [cytosol] | several | - | k141_8_127 | -
DDCAt2pp: Dodecanoate transport via proton symport | Dodecanoate (n-C12:0) [periplasm] + H+ [periplasm] => Dodecanoate (n-C12:0) [cytosol] + H+ [cytosol] | several | - | - | -
DRIBtex_1: 5-Deoxy-D-ribose transport by diffusion | 5'-deoxyribose [cytosol] => 5'-deoxyribose [extracellular space] | several | - | - | -
DSERt2: D-serine transport via proton symport | H+ [extracellular space] + D-Serine [extracellular space] => H+ [cytosol] + D-Serine [cytosol] | several | - | k141_8_127 | -
FE2abc: Iron (II) transport via ABC system | ATP [cytosol] + Fe2+ [extracellular space] + H2O [cytosol] => ADP [cytosol] + Fe2+ [cytosol] + H+ [cytosol] + Phosphate [cytosol] | several | - | k141_106_184 or k141_173_97 or k141_84_175 or (k141_84_174 and k141_84_175) | -
FE3abc: Iron (III) transport via ABC system | ATP [cytosol] + Iron (Fe3+) [extracellular space] + H2O [cytosol] => ADP [cytosol] + Iron (Fe3+) [cytosol] + H+ [cytosol] + Phosphate [cytosol] | several | 3.6.3.30 | k141_144_25 or k141_4_76 or k141_84_175 or k141_93_19 or k141_93_20 or (k141_84_175 and k141_93_20) or (k141_93_19 and k141_93_20) | -
FEDCabc: Iron  III  dicitrate transport via ABC system | ATP [cytosol] + 2 Citrate [extracellular space] + Iron (Fe3+) [extracellular space] + H2O [cytosol] => ADP [cytosol] + 2 Citrate [cytosol] + Iron (Fe3+) [cytosol] + H+ [cytosol] + Phosphate [cytosol] | several | - | k141_49_107 or k141_49_37 or k141_4_76 or (k141_25_55 and k141_84_174) or (k141_49_37 and k141_84_174) or (k141_4_76 and k141_84_174) | -
FRUt3: D-fructose transport in via proton symport (periplasm) | D-Fructose [periplasm] + H+ [periplasm] => D-Fructose [cytosol] + H+ [cytosol] | several | - | k141_106_93 | -
FUC_L_Et: L-Fucose transport (transport mechanism unknown - evidence from biolog data) | L-Fucose [extracellular space] <=> L-Fucose [cytosol] | several | - | - | -
GALCT_D_Et: D-Galactarate transport (transport mechanism unknown - evidence from biolog data) | D-Galactarate [extracellular space] <=> D-Galactarate [cytosol] | several | - | - | -
GALMAN4abc: Galactomannan transport via ABC system | ATP [cytosol] + Galactomannan(n=4 repeat units mannose, alpha-1,4 man) [extracellular space] + H2O [cytosol] => ADP [cytosol] + Galactomannan(n=4 repeat units mannose, alpha-1,4 man) [cytosol] + H+ [cytosol] + Phosphate [cytosol] | several | - | k141_80_296 | -
GALMAN6abc: Galactomannan transport via ABC system | ATP [cytosol] + Galactomannan(n=6 repeat units mannose, alpha-1,4 man) [extracellular space] + H2O [cytosol] => ADP [cytosol] + Galactomannan(n=6 repeat units mannose, alpha-1,4 man) [cytosol] + H+ [cytosol] + Phosphate [cytosol] | several | - | k141_80_296 | -
GALURt2r: D-galacturonate transport via proton symport, reversible | D-Galacturonate [extracellular space] + H+ [extracellular space] => D-Galacturonate [cytosol] + H+ [cytosol] | several | - | k141_70_2 | -
GALt2: D galactose transport in via proton symport | D-Galactose [extracellular space] + H+ [extracellular space] => D-Galactose [cytosol] + H+ [cytosol] | several | - | k141_106_93 or k141_164_123 or k141_8_169 | -
GLCMAN4abc: Glucomannan transport via ABC system | ATP [cytosol] + Glucomannan (n=4 repeat units, glc beta-1,4 man) [extracellular space] + H2O [cytosol] => ADP [cytosol] + Glucomannan (n=4 repeat units, glc beta-1,4 man) [cytosol] + H+ [cytosol] + Phosphate [cytosol] | several | - | k141_80_296 | -
GLCMAN6abc: Glucomannan transport via ABC system | ATP [cytosol] + Glucomannan (n=6 repeat units, glc beta-1,4 man) [extracellular space] + H2O [cytosol] => ADP [cytosol] + Glucomannan (n=6 repeat units, glc beta-1,4 man) [cytosol] + H+ [cytosol] + Phosphate [cytosol] | several | - | k141_80_296 | -
GLCURt2r: D-glucuronate transport via proton symport, reversible | D-Glucuronate [extracellular space] + H+ [extracellular space] => D-Glucuronate [cytosol] + H+ [cytosol] | several | - | k141_70_2 | -
GLNabc: L-glutamine transport via ABC system | ATP [cytosol] + L-Glutamine [extracellular space] + H2O [cytosol] => ADP [cytosol] + L-Glutamine [cytosol] + H+ [cytosol] + Phosphate [cytosol] | several | 3.6.3.21 | k141_164_136 or k141_4_133 or k141_80_296 or k141_86_36 or k141_8_122 or (k141_106_118 and k141_164_136) | -
GLUCAN2abc: Glucan transport via ATP transporter | ATP [cytosol] + Beta-1,3/1,4-glucan (Barley, n=6, Glc beta1->3,4 Glc) [extracellular space] + H2O [cytosol] => ADP [cytosol] + Beta-1,3/1,4-glucan (Barley, n=6, Glc beta1->3,4 Glc) [cytosol] + H+ [cytosol] + Phosphate [cytosol] | several | - | - | -
GLUCANabc: Glucan transport via ATP transporter | ATP [cytosol] + Beta-1,3/1,4-glucan (Barley, n=4, Glc beta1->3,4 Glc) [extracellular space] + H2O [cytosol] => ADP [cytosol] + Beta-1,3/1,4-glucan (Barley, n=4, Glc beta1->3,4 Glc) [cytosol] + H+ [cytosol] + Phosphate [cytosol] | several | - | - | -
GLUabc: L-glutamate transport via ABC system | ATP [cytosol] + L-Glutamate [extracellular space] + H2O [cytosol] => ADP [cytosol] + L-Glutamate [cytosol] + H+ [cytosol] + Phosphate [cytosol] | several | 3.6.3.21 | k141_164_136 or k141_49_61 or k141_4_133 or k141_80_296 or k141_86_36 or k141_89_180 | -
GLYBabc: Glycine betaine transport via ABC system | ATP [cytosol] + Glycine betaine [extracellular space] + H2O [cytosol] => ADP [cytosol] + Glycine betaine [cytosol] + H+ [cytosol] + Phosphate [cytosol] | several | - | k141_164_117 or (k141_164_117 and k141_164_118) or (k141_164_118 and k141_89_28) or (k141_164_117 and k141_164_118 and k141_164_119) | -
GTHRDt2_1: Glutathione transport | ATP [cytosol] + Reduced glutathione [extracellular space] + H2O [cytosol] => ADP [cytosol] + Reduced glutathione [cytosol] + H+ [cytosol] + Phosphate [cytosol] | several | - | k141_25_34 or k141_80_296 or k141_86_36 | -
H2St1: H2s transport (diffusion) | Hydrogen sulfide [cytosol] <=> Hydrogen sulfide [extracellular space] | several | - | none (spontaneous) | -
HCO3abc: Bicarbonate transport via ABC | ATP [cytosol] + H2O [cytosol] + Bicarbonate [extracellular space] => ADP [cytosol] + H+ [cytosol] + Bicarbonate [cytosol] + Phosphate [cytosol] | several | - | k141_89_179 and k141_89_180 | -
HDCAt2pp: Hexadecanoate transport via proton symport | H+ [periplasm] + Hexadecanoate (n-C16:0) [periplasm] => H+ [cytosol] + Hexadecanoate (n-C16:0) [cytosol] | several | - | - | -
HEMEti: Heme transport via ABC system | ATP [cytosol] + H2O [cytosol] + Protoheme [extracellular space] => ADP [cytosol] + H+ [cytosol] + Protoheme [cytosol] + Phosphate [cytosol] | several | 3.6.3.41 | k141_84_174 | -
HISabc: L-histidine transport via ABC system | ATP [cytosol] + H2O [cytosol] + L-Histidine [extracellular space] => ADP [cytosol] + H+ [cytosol] + L-Histidine [cytosol] + Phosphate [cytosol] | several | 3.6.3.21 | k141_164_136 or k141_49_37 or k141_4_133 or k141_80_296 | -
HMPPtr: Hydroxymethl pyrimidine phosphate ABC transport | 4-Amino-5-hydroxymethyl-2-methylpyrimidine [extracellular space] + ATP [cytosol] + H2O [cytosol] => 4-Amino-5-hydroxymethyl-2-methylpyrimidine [cytosol] + ADP [cytosol] + H+ [cytosol] + Phosphate [cytosol] | several | - | k141_139_44 or k141_84_92 | -
HMR_9610: Na+/succinate symporter | Sodium [extracellular space] + Succinate [extracellular space] => Sodium [cytosol] + Succinate [cytosol] | several | - | k141_144_49 | -
HPACt2r: Ydroxyphenylacetate transport in via proton symporter | 4-Hydroxyphenylacetate [extracellular space] + H+ [extracellular space] => 4-Hydroxyphenylacetate [cytosol] + H+ [cytosol] | several | - | k141_8_185 | -
ILEabc: L-isoleucine transport via ABC system | ATP [cytosol] + H2O [cytosol] + L-Isoleucine [extracellular space] => ADP [cytosol] + H+ [cytosol] + L-Isoleucine [cytosol] + Phosphate [cytosol] | several | - | k141_164_136 or k141_4_133 or k141_80_294 or k141_80_296 | -
INSTabc: Inositol transport in via ABC transport | ATP [cytosol] + H2O [cytosol] + Myo-Inositol [extracellular space] => ADP [cytosol] + H+ [cytosol] + Myo-Inositol [cytosol] + Phosphate [cytosol] | several | - | k141_49_61 | -
INSTt2: Inositol transport in via proton symport | H+ [extracellular space] + Myo-Inositol [extracellular space] => H+ [cytosol] + Myo-Inositol [cytosol] | several | - | k141_8_169 | -
INSt2: Inosine transport in via proton symport | H+ [extracellular space] + Inosine [extracellular space] => H+ [cytosol] + Inosine [cytosol] | several | - | k141_81_65 | -
LEUabc: L-leucine transport via ABC system | ATP [cytosol] + H2O [cytosol] + L-Leucine [extracellular space] => ADP [cytosol] + H+ [cytosol] + L-Leucine [cytosol] + Phosphate [cytosol] | several | - | k141_164_136 or k141_4_133 or k141_80_294 or k141_80_296 | -
LEUt2r: L leucine reversible transport via proton symport | H+ [extracellular space] + L-Leucine [extracellular space] => H+ [cytosol] + L-Leucine [cytosol] | several | - | k141_49_91 | -
LIPOPBt: Lipoate transport via proton symport | H+ [extracellular space] + Lipoate [extracellular space] => H+ [cytosol] + Lipoate [cytosol] | several | - | k141_144_232 | -
LMN2abc: Laminoribiose transport via ABC-transporter | ATP [cytosol] + H2O [cytosol] + Laminaribiose [extracellular space] => ADP [cytosol] + H+ [cytosol] + Laminaribiose [cytosol] + Phosphate [cytosol] | several | - | - | -
MALt10: Malate HNa lactate antiporter | 2 H+ [extracellular space] + L-Lactate [cytosol] + L-Malate [extracellular space] + Sodium [cytosol] => 2 H+ [cytosol] + L-Lactate [extracellular space] + L-Malate [cytosol] + Sodium [extracellular space] | several | - | k141_67_35 | -
MALt2r: L malate reversible transport via proton symport | H+ [extracellular space] + L-Malate [extracellular space] => H+ [cytosol] + L-Malate [cytosol] | several | - | k141_164_127 | -
MALt4: Namalate symporter | L-Malate [extracellular space] + Sodium [extracellular space] => L-Malate [cytosol] + Sodium [cytosol] | several | - | k141_144_49 | -
MANBabc: Mannobiose transport via ABC transporter | ATP [cytosol] + H2O [cytosol] + Mannobiose (beta-1,4) [extracellular space] => ADP [cytosol] + H+ [cytosol] + Mannobiose (beta-1,4) [cytosol] + Phosphate [cytosol] | several | - | k141_80_296 | -
MANTRabc: Mannotriose transport via ABC transporter | ATP [cytosol] + H2O [cytosol] + Mannotriose (beta-1,4) [extracellular space] => ADP [cytosol] + H+ [cytosol] + Mannotriose (beta-1,4) [cytosol] + Phosphate [cytosol] | several | - | k141_80_296 | -
MANTTRabc: Mannotetraose transport via ABC transporter | ATP [cytosol] + H2O [cytosol] + Mannotetraose [extracellular space] => ADP [cytosol] + H+ [cytosol] + Mannotetraose [cytosol] + Phosphate [cytosol] | several | - | k141_80_296 | -
METSOX1abc: L-Methionine S-oxide transport via ABC system | ATP [cytosol] + H2O [cytosol] + L-Methionine Sulfoxide [extracellular space] => ADP [cytosol] + H+ [cytosol] + L-Methionine Sulfoxide [cytosol] + Phosphate [cytosol] | several | - | k141_144_27 | -
METSOX2abc: L-Methionine R-oxide transport via ABC system | ATP [cytosol] + H2O [cytosol] + L-methionine-R-sulfoxide [extracellular space] => ADP [cytosol] + H+ [cytosol] + L-methionine-R-sulfoxide [cytosol] + Phosphate [cytosol] | several | - | k141_144_27 | -
METSRabc: L methionine R oxide transport via ABC system | ATP [cytosol] + H2O [cytosol] + L methionine R oxide [extracellular space] => ADP [cytosol] + H+ [cytosol] + L methionine R oxide [cytosol] + Phosphate [cytosol] | several | - | k141_148_20 or k141_164_117 | -
METSabc: L methionine S oxide transport via ABC system | ATP [cytosol] + H2O [cytosol] + L Methionine S oxide [extracellular space] => ADP [cytosol] + H+ [cytosol] + L Methionine S oxide [cytosol] + Phosphate [cytosol] | several | - | k141_148_20 or k141_164_117 | -
METabc: L-methionine transport via ABC system | ATP [cytosol] + H2O [cytosol] + L-Methionine [extracellular space] => ADP [cytosol] + H+ [cytosol] + L-Methionine [cytosol] + Phosphate [cytosol] | several | - | k141_148_20 or k141_164_117 or k141_164_136 or k141_4_133 or k141_80_296 or (k141_144_27 and k141_164_136) | -
MFUMt8: Na+/fumarate symporter | Fumarate [extracellular space] + Sodium [extracellular space] => Fumarate [cytosol] + Sodium [cytosol] | several | - | k141_144_49 | -
MSO3abc: Methanesulfonate transport via ABC system | ATP [cytosol] + H2O [cytosol] + Methanesulfonate [extracellular space] => ADP [cytosol] + H+ [cytosol] + Methanesulfonate [cytosol] + Phosphate [cytosol] | several | - | k141_84_183 | -
NADHNQR: NADH: quinone oxidoreductas, NQR-type | 4 H+ [cytosol] + Sodium [cytosol] + NADH [cytosol] + Ubiquinone-8 [cytosol] => 3 H+ [periplasm] + Sodium [periplasm] + NAD+ [cytosol] + Ubiquinol-8 [cytosol] | several | - | k141_89_141 and k141_89_142 and k141_89_144 and k141_89_145 and k141_89_146 | -
NAKt2pp: Potassium/sodium symport system (periplasm) | Potassium [periplasm] + Sodium [periplasm] => Potassium [cytosol] + Sodium [cytosol] | several | - | k141_106_97 | -
Kt1: Potassium transport via uniport (facilitated diffusion) | Potassium [extracellular space] <=> Potassium [cytosol] | several | - | k141_58_4 | -
NAKtr | Potassium [cytosol] + Sodium [extracellular space] => Potassium [extracellular space] + Sodium [cytosol] | several | - | k141_89_130 | -
CD2t4: Cadminum transport out via antiport | Cadmium [cytosol] + H+ [extracellular space] + Potassium [extracellular space] => Cadmium [extracellular space] + H+ [cytosol] + Potassium [cytosol] | several | - | k141_89_138 | -
Kabc: Potassium ABC transporter | ATP [cytosol] + H2O [cytosol] + Potassium [extracellular space] => ADP [cytosol] + H+ [cytosol] + Potassium [cytosol] + Phosphate [cytosol] | several | 3.6.3.10, 3.6.3.12 | k141_144_150 or k141_76_6 or k141_76_7 or k141_76_8 or (k141_76_7 and k141_76_8) or (k141_76_6 and k141_76_7 and k141_76_8) | -
ZN2t4: Zinc transport out via antiport | H+ [extracellular space] + Potassium [extracellular space] + Zinc [cytosol] => H+ [cytosol] + Potassium [cytosol] + Zinc [extracellular space] | several | - | k141_89_138 | -
ZNabc: Zinc transport via ABC system | ATP [cytosol] + H2O [cytosol] + Zinc [extracellular space] => ADP [cytosol] + H+ [cytosol] + Phosphate [cytosol] + Zinc [cytosol] | several | 3.6.3.5 | k141_25_55 or k141_8_73 or (k141_25_55 and k141_8_55) | -
NAt3_2: Sodium proton antiporter (H:NA is 2) | 2 H+ [extracellular space] + Sodium [cytosol] => 2 H+ [cytosol] + Sodium [extracellular space] | several | - | k141_67_35 or k141_89_136 | -
OCDCAt2pp: Octadecanoate transport via proton symport | H+ [periplasm] + Octadecanoate (n-C18:0) [periplasm] => H+ [cytosol] + Octadecanoate (n-C18:0) [cytosol] | several | - | - | -
OCDCEAt2pp: Octadecenoate transport via proton symport | H+ [periplasm] + Octadecenoate (n-C18:1) [periplasm] => H+ [cytosol] + Octadecenoate (n-C18:1) [cytosol] | several | - | - | -
OXAt_1 | Oxalate [extracellular space] <=> Oxalate [cytosol] | several | - | - | -
PIMEtr | Pimelate [extracellular space] => Pimelate [cytosol] | several | - | - | -
PIabc: Phosphate transport via ABC system | ATP [cytosol] + H2O [cytosol] + Phosphate [extracellular space] => ADP [cytosol] + H+ [cytosol] + 2 Phosphate [cytosol] | several | 3.6.3.27 | k141_138_110 or k141_80_316 or k141_80_317 or k141_80_318 or (k141_80_316 and k141_80_318) or (k141_80_317 and k141_80_318) or (k141_80_316 and k141_80_317 and k141_80_318) or (k141_138_110 and k141_80_316 and k141_80_317 and k141_80_318) | -
PIt7: Phosphate transport in/out via three Na+ symporter | 3 Sodium [extracellular space] + Phosphate [extracellular space] => 3 Sodium [cytosol] + Phosphate [cytosol] | several | - | k141_8_110 | -
PPANA: Inorganic diphosphatase (sodium translocation) | H2O [cytosol] + Sodium [cytosol] + Diphosphate [cytosol] => H+ [cytosol] + Sodium [extracellular space] + 2 Phosphate [cytosol] | several | - | k141_86_74 | -
PPIabc: Diphosphate transport in via ABC system | ATP [cytosol] + H2O [cytosol] + Diphosphate [extracellular space] => ADP [cytosol] + H+ [cytosol] + Phosphate [cytosol] + Diphosphate [cytosol] | several | - | k141_138_110 and k141_80_316 and k141_80_317 and k141_80_318 | -
PROabc: L-proline transport via ABC system | ATP [cytosol] + H2O [cytosol] + L-Proline [extracellular space] => ADP [cytosol] + H+ [cytosol] + Phosphate [cytosol] + L-Proline [cytosol] | several | - | k141_164_136 or k141_4_133 or k141_4_76 or k141_80_296 or (k141_164_117 and k141_164_118) or (k141_164_118 and k141_89_28) or (k141_164_117 and k141_164_118 and k141_164_119) | -
PTRCabc: Putrescine transport via ABC system | ATP [cytosol] + H2O [cytosol] + Putrescine [extracellular space] => ADP [cytosol] + H+ [cytosol] + Phosphate [cytosol] + Putrescine [cytosol] | several | 3.6.3.31 | k141_144_25 or (k141_144_25 and k141_144_26 and k141_144_27) or (k141_144_25 and k141_144_27 and k141_144_28) or (k141_144_25 and k141_144_26 and k141_144_27 and k141_144_28) | -
AGMPTRCtpp: Agmatine/putrescine antiporter (periplasm) | Agmatine [periplasm] + Putrescine [cytosol] <=> Agmatine [cytosol] + Putrescine [periplasm] | several | - | - | -
RAFFINt2: Raffinose transport in via proton symport | H+ [extracellular space] + Raffinose [extracellular space] => H+ [cytosol] + Raffinose [cytosol] | several | - | - | -
RIBabc: D-ribose transport via ABC system | ATP [cytosol] + H2O [cytosol] + D-Ribose [extracellular space] => ADP [cytosol] + H+ [cytosol] + Phosphate [cytosol] + D-Ribose [cytosol] | several | 3.6.3.17 | k141_148_20 or k141_173_97 | -
RMNabc: L-rhamnose transport (ATP-dependent) | ATP [cytosol] + H2O [cytosol] + L-Rhamnose [extracellular space] => ADP [cytosol] + H+ [cytosol] + Phosphate [cytosol] + L-Rhamnose [cytosol] | several | - | k141_80_296 | -
SERabcpp: L-serine transport via ABC system (periplasm) | ATP [cytosol] + H2O [cytosol] + L-Serine [periplasm] => ADP [cytosol] + H+ [cytosol] + Phosphate [cytosol] + L-Serine [cytosol] | several | - | k141_80_294 | -
SMIA2abc: Siderophore Mediated Iron Acquisition: Staphyloferrin B transport via ABC | ATP [cytosol] + H2O [cytosol] + Iron bound extracellular staphyloferrin A [extracellular space] => ADP [cytosol] + Fe2+ [cytosol] + H+ [cytosol] + Phosphate [cytosol] + Staphyloferrin A [cytosol] | several | - | k141_84_174 and k141_84_175 | -
SMIA1Eabc: Siderophore Mediated Iron Acquisition: Staphyloferrin A export | ATP [cytosol] + H2O [cytosol] + Staphyloferrin A [cytosol] => ADP [cytosol] + H+ [cytosol] + Phosphate [cytosol] + Staphyloferrin A [extracellular space] | several | - | k141_84_175 | -
SO4t2: Sulfate transport in via proton symport | H+ [extracellular space] + Sulfate [extracellular space] => H+ [cytosol] + Sulfate [cytosol] | several | - | k141_61_16 | -
SPMDabc: Spermidine transport via ABC system | ATP [cytosol] + H2O [cytosol] + Spermidine [extracellular space] => ADP [cytosol] + H+ [cytosol] + Phosphate [cytosol] + Spermidine [cytosol] | several | 3.6.3.31 | k141_144_25 or k141_144_27 or (k141_144_25 and k141_144_26 and k141_144_27) or (k141_144_25 and k141_144_27 and k141_144_28) | -
SULabc: Sulfate transport via ABC system | ATP [cytosol] + H2O [cytosol] + Sulfate [extracellular space] => ADP [cytosol] + H+ [cytosol] + Phosphate [cytosol] + Sulfate [cytosol] | several | 3.6.3.25 | k141_25_34 or k141_4_76 or k141_61_16 or k141_89_180 | -
St: Sulfur diffusion | Sulfur [extracellular space] <=> Sulfur [cytosol] | several | - | none (spontaneous) | -
TARTR_D_Et: D-tartrate transport (transport mechanism unknown - evidence from biolog data) | D-tartrate [extracellular space] <=> D-tartrate [cytosol] | several | - | - | -
THMDt2: Thymidine transport in via proton symport | H+ [extracellular space] + Thymidine [extracellular space] => H+ [cytosol] + Thymidine [cytosol] | several | - | k141_81_65 | -
THRt2r: L threonine reversible transport via proton symport | H+ [extracellular space] + L-Threonine [extracellular space] => H+ [cytosol] + L-Threonine [cytosol] | several | - | k141_36_30 | -
TSULabc: Thiosulfate transport via ABC system | ATP [cytosol] + H2O [cytosol] + Thiosulfate [extracellular space] => ADP [cytosol] + H+ [cytosol] + Phosphate [cytosol] + Thiosulfate [cytosol] | several | 3.6.3.25 | k141_25_34 or k141_89_180 | -
URATEt_1: Urate permease | H+ [extracellular space] + Urate [extracellular space] => H+ [cytosol] + Urate [cytosol] | several | - | k141_144_24 or k141_89_124 | -
URAt2: Uracil transport in via proton symport | H+ [extracellular space] + Uracil [extracellular space] => H+ [cytosol] + Uracil [cytosol] | several | - | k141_144_24 or k141_89_124 | -
VALabc: L-valine transport via ABC system | ATP [cytosol] + H2O [cytosol] + L-Valine [extracellular space] => ADP [cytosol] + H+ [cytosol] + Phosphate [cytosol] + L-Valine [cytosol] | several | - | k141_164_136 or k141_4_133 or k141_80_294 or k141_80_296 | -
VALt2r: L valine reversible transport via proton symport | H+ [extracellular space] + L-Valine [extracellular space] => H+ [cytosol] + L-Valine [cytosol] | several | - | k141_49_91 | -
XANt2: Xanthine transport in via proton symport | H+ [extracellular space] + Xanthine [extracellular space] => H+ [cytosol] + Xanthine [cytosol] | several | - | k141_89_124 | -
XYL3abc: Xylotriose ABC transport | ATP [cytosol] + H2O [cytosol] + Xylotriose [extracellular space] => ADP [cytosol] + H+ [cytosol] + Phosphate [cytosol] + Xylotriose [cytosol] | several | - | - | -
XYLANabc: Oligo-xylan ABC transport | ATP [cytosol] + H2O [cytosol] + Xylan (4 backbone units, 1 glcur side chain) [extracellular space] => ADP [cytosol] + H+ [cytosol] + Phosphate [cytosol] + Xylan (4 backbone units, 1 glcur side chain) [cytosol] | several | - | k141_80_296 | -
XYLBabc: Xylobiose ABC transport | ATP [cytosol] + H2O [cytosol] + Xylobiose [extracellular space] => ADP [cytosol] + H+ [cytosol] + Phosphate [cytosol] + Xylobiose [cytosol] | several | - | - | -
XYLabc: D-xylose transport via ABC system | ATP [cytosol] + H2O [cytosol] + D-Xylose [extracellular space] => ADP [cytosol] + H+ [cytosol] + Phosphate [cytosol] + D-Xylose [cytosol] | several | - | k141_144_85 or k141_80_296 | -
XYLt2: D-xylose transport in via proton symport | H+ [extracellular space] + D-Xylose [extracellular space] => H+ [cytosol] + D-Xylose [cytosol] | several | - | k141_106_93 | -
r0963: Facilitated diffusion | Folate [extracellular space] => Folate [cytosol] | several | - | - | -
ACTNabc: Acetoin transport via ABC system | R Acetoin [extracellular space] + ATP [cytosol] + H2O [cytosol] => R Acetoin [cytosol] + ADP [cytosol] + H+ [cytosol] + Phosphate [cytosol] | several | - | k141_27_8 or (k141_106_103 and k141_144_84) | -
ACTNabc1: Acetoin efflux  via ABC system | R Acetoin [cytosol] + ATP [cytosol] + H2O [cytosol] => R Acetoin [extracellular space] + ADP [cytosol] + H+ [cytosol] + Phosphate [cytosol] | several | - | k141_106_103 and k141_144_84 | -
CHLabc: Choline transport via ABC system | ATP [cytosol] + Choline [extracellular space] + H2O [cytosol] => ADP [cytosol] + Choline [cytosol] + H+ [cytosol] + Phosphate [cytosol] | several | - | k141_164_117 or (k141_164_117 and k141_164_118) or (k141_164_118 and k141_89_28) | -
CHLabc_rev: T00114b | ATP [cytosol] + Choline [cytosol] + H2O [cytosol] => ADP [cytosol] + Choline [extracellular space] + H+ [cytosol] + Phosphate [cytosol] | several | - | k141_164_118 and k141_89_28 | -
COBALTt5: Cobalt (Co+2) transport via diffusion (extracellular to cytoplasm) | Co2+ [cytosol] <=> Co2+ [extracellular space] | several | - | k141_144_45 or k141_144_57 or k141_89_138 | -
COabc: Cobalt transport via ABC system | ATP [cytosol] + Co2+ [extracellular space] + H2O [cytosol] => ADP [cytosol] + Co2+ [cytosol] + H+ [cytosol] + Phosphate [cytosol] | several | - | k141_61_18 or k141_80_296 or k141_84_92 | -
Cuabc: Copper transport via ABC system | ATP [cytosol] + Copper [extracellular space] + H2O [cytosol] => ADP [cytosol] + Copper [cytosol] + H+ [cytosol] + Phosphate [cytosol] | several | 3.6.3.4 | k141_144_222 | -
Cut1: Copper export via ATPase | ATP [cytosol] + Copper [cytosol] + H2O [cytosol] => ADP [cytosol] + Copper [extracellular space] + H+ [cytosol] + Phosphate [cytosol] | several | 3.6.3.4 | k141_144_222 | -
METDabc: D-methionine transport via ABC system | ATP [cytosol] + H2O [cytosol] + D-Methionine [extracellular space] => ADP [cytosol] + H+ [cytosol] + D-Methionine [cytosol] + Phosphate [cytosol] | several | - | k141_148_20 or k141_164_117 or k141_164_136 or k141_4_133 or (k141_144_27 and k141_164_117) or (k141_164_118 and k141_86_36) | -
METte: Methionine antiporter | H+ [extracellular space] + D-Methionine [cytosol] => H+ [cytosol] + D-Methionine [extracellular space] | several | - | k141_89_136 | -
MG2abc: Magnesium transport via ABC system | ATP [cytosol] + H2O [cytosol] + Magnesium [extracellular space] => ADP [cytosol] + H+ [cytosol] + Magnesium [cytosol] + Phosphate [cytosol] | several | 3.6.3.2 | k141_144_45 | -
MGt5: Magnesium transport in/out via permease (no H+) | Magnesium [cytosol] <=> Magnesium [extracellular space] | several | - | k141_139_99 or k141_144_45 or k141_144_57 or k141_89_138 or k141_89_155 | -
MNabc: Manganese transport via ABC system | ATP [cytosol] + H2O [cytosol] + Manganese [extracellular space] => ADP [cytosol] + H+ [cytosol] + Manganese [cytosol] + Phosphate [cytosol] | several | 3.6.3.35 | k141_106_22 or k141_25_55 or (k141_25_55 and k141_8_55) | -
Mn2t | 2 H+ [extracellular space] + Manganese [cytosol] => 2 H+ [cytosol] + Manganese [extracellular space] | several | - | k141_49_6 | -
MNt2: Manganese transport in via proton symport | H+ [extracellular space] + Manganese [extracellular space] => H+ [cytosol] + Manganese [cytosol] | several | - | k141_49_6 | -
MOBDabc: Molybdate transport via ABC system | ATP [cytosol] + H2O [cytosol] + Molybdate [extracellular space] => ADP [cytosol] + H+ [cytosol] + Molybdate [cytosol] + Phosphate [cytosol] | several | 3.6.3.29 | k141_173_97 or k141_80_296 or k141_89_180 | -
MOBDabc_rev: T06232b | ATP [cytosol] + H2O [cytosol] + Molybdate [cytosol] => ADP [cytosol] + H+ [cytosol] + Molybdate [extracellular space] + Phosphate [cytosol] | several | 3.6.3.29 | k141_173_97 | -
NIabc: Nickel transport via ABC system | ATP [cytosol] + H2O [cytosol] + Nickel [extracellular space] => ADP [cytosol] + H+ [cytosol] + Nickel [cytosol] + Phosphate [cytosol] | several | 3.6.3.24 | k141_86_36 | -
NIt5: Nickel transport in/out via permease(noH+) | Nickel [cytosol] <=> Nickel [extracellular space] | several | - | k141_144_57 | -